Phosphatidylethanolamine Biosynthesis PE(20:5(5Z,8Z,11Z,14Z,17Z)/18:0) (PW168672)

Organism: Rattus norvegicus
Category: Metabolic
Propagated by homology from PW016483

Summary
Phosphatidylethanolamines (PE) are a class of phospholipids that incorporate a phosphoric acid headgroup into a diacylglycerol backbone. They are the second most abundant phospholipid in eukaryotic cell membranes, and contrary to phosphatidylcholine, it is concentrated with phosphatidylserine in the cell membrane's inner leaflet. In Homo sapiens, there exist two phosphatidylethanolamine biosynthesis pathways. In the visualization, all enzymes that are dark green in colour are membrane-localized. The first pathway synthesizes phosphatidylethanolamine from ethanolamine via the Kennedy pathway. First, the cytosol-localized enzyme choline/ethanolamine kinase catalyzes the conversion of choline into phosphocholine. Second, choline-phosphate cytidylyltransferase, localized to the endoplasmic reticulum membrane, catalyzes the conversion of phosphocholine to CDP-choline. Last, choline/ethanolaminephosphotransferase catalyzes phosphatidylcholine biosynthesis from CDP-choline. It requires either magnesium or manganese ions as cofactors. Phosphatidylethanolamine is also synthesized from phosphatidylserine at the mitochondrial inner membrane by phosphatidylserine decarboxylase. Phosphatidylserine, itself, is synthesized using a base-exchange reaction with phosphatidylcholine. This reaction is catalyzed by phosphatidylserine synthase which is located in the endoplasmic reticulum membrane.

Proteins
Choline/ethanolamine kinase; Choline-phosphate cytidylyltransferase B; PhosphatidylSerine SYnthase; Choline/EthanolaminePhosphoTransferase

Genes in the diagram
Etnk2, Pcyt1b, Ptdss1, Pisd, Selenoi

Metabolites
Adenosine diphosphate; Adenosine triphosphate; Carbon dioxide; CDP-ethanolamine; Choline; Cytidine monophosphate; Cytidine triphosphate; DG(20:5(5Z,8Z,11Z,14Z,17Z)/18:0/0:0); Ethanolamine; Hydrogen Ion; L-Serine; O-Phosphoethanolamine; PC(20:5(5Z,8Z,11Z,14Z,17Z)/18:0); PE(20:5(5Z,8Z,11Z,14Z,17Z)/18:0); Phosphatidylcholine; PS(20:5(5Z,8Z,11Z,14Z,17Z)/18:0); Pyrophosphate

Reactions among these elements
1. Ethanolamine + Adenosine triphosphate => O-Phosphoethanolamine + Adenosine diphosphate + Hydrogen Ion; catalyst: Choline/ethanolamine kinase (Chka)
2. CDP-ethanolamine + DG(20:5(5Z,8Z,11Z,14Z,17Z)/18:0/0:0) => Cytidine monophosphate + PE(20:5(5Z,8Z,11Z,14Z,17Z)/18:0); catalyst: Choline/ethanolaminephosphotransferase
3. PC(20:5(5Z,8Z,11Z,14Z,17Z)/18:0) + L-Serine => Choline + PS(20:5(5Z,8Z,11Z,14Z,17Z)/18:0); catalyst: Phosphatidylserine synthase
4. PS(20:5(5Z,8Z,11Z,14Z,17Z)/18:0) => PE(20:5(5Z,8Z,11Z,14Z,17Z)/18:0) + Carbon dioxide; catalyst: Phosphatidylserine decarboxylase